iJM658 (AndrasHartmann/OptPipe): Glutathione metabolism
Organism: an organism or community that the file does not name
5 reactions.
The model file names no subsystems; reactions are grouped by the subsystem or pathway that their identifiers have in BiGG, VMH, KEGG or MetaCyc, so a group may be only a fragment of its pathway.

- Isocitrate + NADP+ <-> CO2 + 2-Oxoglutarate + NADPH in the cytoplasm. isocitrate dehydrogenase (icd), no gene assigned.
- 2 Glutathione + H2O2 -> 2 H2O + Glutathione disulfide in the cytoplasm. glutathione peroxidase, no gene assigned.
- NADP+ + 2 Glutathione <-> H+ + NADPH + Glutathione disulfide in the cytoplasm. glutathione reductase (NADPH), no gene assigned.
- H2O + Glutathione -> L-Glutamate + Cys-Gly in the cytoplasm. gamma-glutamyltranspeptidase, no gene assigned.
- H2O + Cys-Gly -> Glycine + L-Cysteine in the cytoplasm. L-cysteinylglycine dipeptidase, no gene assigned.